Path2Models BMID000000142091: Phenylalanine metabolism
Organism: Natronobacterium gregoryi (strain ATCC 43098 / CCM 3738 / NCIMB 2189 / SP2)
12 reactions and 14 genes.
The model assigns no subsystems; reactions are grouped by the KEGG pathway of their KEGG reaction, so a group may be only a fragment of its pathway. Arrows are two-way because the pipeline did not curate directions.

reaction | equation | compartment | EC | gene rule | PMID
L-Phenylalanine:2-oxoglutarate aminotransferase | 2-oxoglutarate + L-phenylalanine ⇌ keto-phenylpyruvate + L-glutamate | intracellular | 2.6.1.1, 2.6.1.24, 2.6.1.42, 2.6.1.5, 2.6.1.57, 2.6.1.58, 2.6.1.60, 2.6.1.7, 2.6.1.9 | hisC [Natgr_3600] or NATGR_RS04205 [Natgr_0871] or NATGR_RS14280 [Natgr_2941] | -
L-phenylalanine:NAD+ oxidoreductase (deaminating) | H2O + NAD(+) + L-phenylalanine ⇌ H(+) + NADH(2-) + NH4(+) + keto-phenylpyruvate | intracellular | 1.4.1.20, 1.4.1.9 | NATGR_RS04205 [Natgr_0871] or NATGR_RS14280 [Natgr_2941] or hisC [Natgr_3600] | -
(S)-3-hydroxyacyl-CoA:NAD+ oxidoreductase | H(+) + NADH(2-) + 3-oxoadipyl-CoA(5-) ⇌ 3-hydroxyadipyl-CoA + NAD(+) | intracellular | 1.1.1.157, 1.1.1.35 | NATGR_RS06090 [Natgr_1257] or NATGR_RS07710 [Natgr_1582] | -
Phenethylamine:oxygen oxidoreductase (deaminating) | H2O + dioxygen + phenylethylamine ⇌ NH4(+) + hydrogen peroxide + phenylacetaldehyde | intracellular | 1.4.3.21, 1.4.3.22, 1.4.3.4, 1.4.3.6 | NATGR_RS03775 [Natgr_0788] | -
2-phenylacetamide amidohydrolase | H(+) + H2O + 2-phenylacetamide ⇌ H(+) + NH4(+) + phenylacetate | intracellular | 3.5.1.4 | NATGR_RS15365 [Natgr_3164] | -
L-Phenylalanine:oxygen oxidoreductase (deaminating) | H2O + dioxygen + L-phenylalanine ⇌ NH4(+) + keto-phenylpyruvate + hydrogen peroxide | intracellular | 1.4.3.2 | NATGR_RS04205 [Natgr_0871] or NATGR_RS14280 [Natgr_2941] or hisC [Natgr_3600] | -
L-phenylalanine:pyruvate aminotransferase | pyruvate + L-phenylalanine ⇌ keto-phenylpyruvate + L-alanine zwitterion | intracellular | 2.6.1.58 | NATGR_RS04205 [Natgr_0871] or NATGR_RS14280 [Natgr_2941] or hisC [Natgr_3600] | -
Phenylacetate:CoA ligase | diphosphate(3-) + AMP + phenylacetyl-CoA(4-) ⇌ CoA + ATP + phenylacetate | intracellular | 6.2.1.-, 6.2.1.30 | paaK [Natgr_1236] | -
2-(1,2-epoxy-1,2-dihydrophenyl)acetyl-CoA isomerase | oxepin-CoA ⇌ 2-(1,2-epoxy-1,2-dihydrophenyl)acetyl-CoA | intracellular | 5.3.3.18 | NATGR_RS01370 [Natgr_0285] or NATGR_RS07700 [Natgr_1580] | -
phenylacetyl-CoA:oxygen oxidoreductase (1,2-epoxidizing) | H2O + 2-(1,2-epoxy-1,2-dihydrophenyl)acetyl-CoA + NADP(+) ⇌ H(+) + dioxygen + phenylacetyl-CoA(4-) + NADPH | intracellular | 1.14.13.149 | paaA [Natgr_1244] or paaB [Natgr_1245] or paaC [Natgr_1246] | -
L-Phenylalanine:oxygen 2-oxidoreductase (decarboxylating) | dioxygen + L-phenylalanine ⇌ CO(2) + 2-phenylacetamide | intracellular | 1.11.1.21, 1.11.1.7 | katG [Natgr_0484] | -
R09839 | CoA + 3-oxo-5,6-dehydrosuberyl-CoA ⇌ acetyl-CoA(4-) + 2,3-didehydroadipoyl-CoA | intracellular | - | NATGR_RS01370 [Natgr_0285] or NATGR_RS07700 [Natgr_1580] | -